One subsystem of AGORA2 Escherichia coli O104 H4 str Ec11 6006, a genome-scale metabolic model of Escherichia coli O104 H4 str Ec11 6006, version 2.01: 19 reactions and 12 genes.

reaction | equation | compartment | EC | gene rule | PMID
8-amino-7-oxononanoate synthase | L-alanine + H+ + Pimeloyl-CoA ⇌ 8-Amino-7-oxononanoate + CO2 + CoA | cytosol | 2.3.1.47 | - | -
adenosylmethionine-8-amino-7-oxononanoate transaminase | 8-Amino-7-oxononanoate + S-Adenosyl-L-methionine ⇌ S-Adenosyl-4-methylthio-2-oxobutanoate + 7,8-Diaminononanoate | cytosol | 2.6.1.62 | 1240767.3.3813.peg | -
dethiobiotin synthase | ATP + CO2 + 7,8-Diaminononanoate → ADP + Dethiobiotin + 3 H+ + phosphate | cytosol | 6.3.3.3 | 1240767.3.3817.peg or 1240767.3.4895.peg | -
Biotin synthase | S-Adenosyl-L-methionine + Dethiobiotin + Sulfur → Biotin + 5-Deoxyadenosine + H+ + L-methionine | cytosol | 2.8.1.6 | 1240767.3.3814.peg | -
Biotin-amide amidohydrolase | Biotin amide + H2O ⇌ Biotin + Ammonium | cytosol | - | BAE67_RS12240 or WP_001298964.1 | -
Biotin sulfoxide reductase | d-biotin d-sulfoxide + H+ + NADH → Biotin + H2O + NAD+ | cytosol | 1.-.-.- | BAE67_RS09790 | -
Biotin sulfoxide reductase | d-biotin d-sulfoxide + H+ + NADPH → Biotin + H2O + NADP+ | cytosol | 1.-.-.- | BAE67_RS09790 | -
biotin-carboxyl-carrier-protein:carbon-dioxide ligase (ADP-forming) | Holocarboxylase (biotin covalent bound to Lys residue of apoC) + ATP + Bicarbonate → ADP + Carboxybiotin-carboxyl-carrier protein + H+ + phosphate | cytosol | - | (BAE67_RS08150 and unknown gene and BAE67_RS08155 and BAE67_RS12315) or WP_000815551.1 | -
Biotinidase (Biotin) | Biocytin + H2O → Biotin + L-lysine | cytosol | 3.5.1.12 | WP_001298964.1 or BAE67_RS12240 | -
Malonyl-CoA methyltransferase BioC | S-Adenosyl-L-methionine + Malonyl-CoA → S-Adenosyl-L-homocysteine + Malonyl-CoA methyl ester | cytosol | 2.1.1.197 | - | -
Malonyl-CoA condensation catalyzed by FabH | H+ + Malonyl-[acyl-carrier protein] + Malonyl-CoA methyl ester → 3-ketoglutaryl-ACP methyl ester + CO2 + CoA | cytosol | - | - | -
3-ketoacyl-ACP-reductase (FabG) | 3-ketoglutaryl-ACP methyl ester + H+ + NADPH → 3-hydroxyglutaryl-ACP methyl ester + NADP+ | cytosol | - | - | -
3-hydroxyacyl-ACP-dehydratase (FabZ) | 3-hydroxyglutaryl-ACP methyl ester → Enoylglutaryl-ACP methyl ester + H2O | cytosol | - | - | -
Enoyl-ACP-reductase (FabI) | Enoylglutaryl-ACP methyl ester + H+ + NADPH → Glutaryl-ACP methyl ester + NADP+ | cytosol | - | - | -
Glutaryl-ACP condensation catalyzed by FabB or FabF | Glutaryl-ACP methyl ester + H+ + Malonyl-[acyl-carrier protein] → 3-ketopimeloyl-ACP methyl ester + acyl carrier protein + CO2 | cytosol | - | - | -
3-ketoacyl-ACP-reductase (FabG) | 3-ketopimeloyl-ACP methyl ester + H+ + NADPH → 3-hydroxypimeloyl-ACP methyl ester + NADP+ | cytosol | - | - | -
3-hydroxyacyl-ACP-dehydratase (FabZ) | 3-hydroxypimeloyl-ACP methyl ester → Enoylpimeloyl-ACP methyl ester + H2O | cytosol | - | - | -
Enoyl-ACP-reductase (FabI) | Enoylpimeloyl-ACP methyl ester + H+ + NADPH → NADP+ + Pimeloyl-ACP methyl ester | cytosol | - | - | -
Cleavage of ester from pimeloyl-ACP methyl ester (BioH) | H2O + Pimeloyl-ACP methyl ester → H+ + methanol + Pimeloyl-ACP | cytosol | 3.1.1.85 | 1240767.3.1772_4.peg | -

Genes: 1240767.3.3813.peg, BAE67_RS12240, WP_001298964.1, BAE67_RS09790, BAE67_RS08150, BAE67_RS08155, BAE67_RS12315, WP_000815551.1, 1240767.3.3814.peg, 1240767.3.3817.peg, 1240767.3.4895.peg, 1240767.3.1772_4.peg

Subsystem: Biotin metabolism